One subsystem of Cricetulus griseus (cnapy-org/metabolic-pathway-maps), a genome-scale metabolic model of Cricetulus griseus: 35 reactions and 23 genes.

reaction | equation | compartment | EC | gene rule | PMID
Arabinose reductase | L-Arabinose + H+ + NADPH -> L Arabinitol + NADP+ | cytosol | 1.1.1.2, 1.1.1.21 | LOC100758120 or Akr1b1 or Akr1b8 or LOC100757262 or Akr1b8 | -
L-arabinitol 4-dehydrogenase | L Arabinitol + NAD+ <-> H+ + NADH + L-Xylulose | cytosol | 1.1.1.12 | - | -
Xylulose reductase | H+ + NADPH + L-Xylulose <-> NADP+ + Xylitol | cytosol | 1.1.1.10 | Dcxr | -
Xylitol:NAD oxidoreductase Pentose and glucuronate interconversions EC:1.1.1.15 | NAD+ + Xylitol <-> H+ + NADH + L-Xylulose | cytosol | 1.1.1.10, 1.1.1.14, 1.1.1.15 | - | -
Xylitol dehydrogenase  D xyulose forming | NAD+ + Xylitol <-> H+ + NADH + D-Xylulose | cytosol | 1.1.1.14, 1.1.1.9 | - | -
Xylulokinase | ATP + D-Xylulose -> ADP + H+ + D-Xylulose 5-phosphate | cytosol | 2.7.1.17 | Xylb | -
Transketolase | Alpha-D-Ribose 5-phosphate + D-Xylulose 5-phosphate <-> Glyceraldehyde 3-phosphate + Sedoheptulose 7-phosphate | cytosol | 2.2.1.1 | Tkt or Tktl1 or Tktl2 | -
Transketolase | D-Erythrose 4-phosphate + D-Xylulose 5-phosphate <-> D-Fructose 6-phosphate + Glyceraldehyde 3-phosphate | cytosol | 2.2.1.1 | Tkt or Tktl1 or Tktl2 | -
Transaldolase | Glyceraldehyde 3-phosphate + Sedoheptulose 7-phosphate <-> D-Erythrose 4-phosphate + D-Fructose 6-phosphate | cytosol | 2.2.1.2 | Taldo1 | -
Ribulose 5-phosphate 3-epimerase | D-Ribulose 5-phosphate <-> D-Xylulose 5-phosphate | cytosol | 5.1.3.1 | Rpe | -
Glucose 6-phosphate dehydrogenase | D-Glucose 6-phosphate + NADP+ <-> 6-phospho-D-glucono-1,5-lactone + H+ + NADPH | cytosol | 1.1.1.363, 1.1.1.49 | G6pd | -
6-phosphogluconolactonase | 6-phospho-D-glucono-1,5-lactone + H2O -> 6-Phospho-D-gluconate + H+ | cytosol | 3.1.1.31 | Pgls | -
Phosphogluconate dehydrogenase | 6-Phospho-D-gluconate + NADP+ -> CO2 + NADPH + D-Ribulose 5-phosphate | cytosol | 1.1.1.351, 1.1.1.44 | Pgd | -
Ribose-5-phosphate isomerase | Alpha-D-Ribose 5-phosphate <-> D-Ribulose 5-phosphate | cytosol | 5.3.1.6 | Rpia | -
L-gulonate 3-dehydrogenase | L-gulonate + NAD+ <-> 3-Dehydro-L-gulonate + H+ + NADH | cytosol | 1.1.1.45 | Cryl1 | -
Dehydro-L-gulonate decarboxylase | 3-Dehydro-L-gulonate + H+ -> CO2 + L-Xylulose | cytosol | 4.1.1.34 | - | -
Phosphopentomutase | Alpha-D-Ribose 1-phosphate <-> Alpha-D-Ribose 5-phosphate | cytosol | 5.4.2, 5.4.2.2, 5.4.2.7 | Pgm2 | -
Phosphoribosylpyrophosphate synthetase | ATP + Alpha-D-Ribose 5-phosphate <-> AMP + H+ + 5-Phospho-alpha-D-ribose 1-diphosphate | cytosol | 2.7.6.1 | LOC100759137 or Prps2 or Prps1 | -
Ribokinase | ATP + D-Ribose -> ADP + H+ + Alpha-D-Ribose 5-phosphate | cytosol | 2.7.1.15 | Rbks | -
RBK Dr | ATP + D-Ribulose -> ADP + H+ + D-Ribulose 5-phosphate | cytosol | 2.7.1.16, 2.7.1.47 | - | -
Deoxyribokinase | ATP + Deoxyribose -> 2-Deoxy-D-ribose 5-phosphate + ADP + H+ | cytosol | 2.7.1.15 | Rbks | -
Deoxyribose-phosphate aldolase | 2-Deoxy-D-ribose 5-phosphate -> Acetaldehyde + Glyceraldehyde 3-phosphate | cytosol | 4.1.2.4 | Dera | -
Phosphopentomutase 2 (deoxyribose) | 2-Deoxy-D-ribose 1-phosphate <-> 2-Deoxy-D-ribose 5-phosphate | cytosol | 5.4.2.7 | - | -
Glucose-6-phosphate dehydrogenase, endoplasmic reticulum | D-Glucose 6-phosphate + NAD+ <-> 6-phospho-D-glucono-1,5-lactone + H+ + NADH | endoplasmic reticulum | 1.1.1.363, 1.1.1.388 | H6pd | -
6-phosphogluconolactonase, endoplasmic reticulum | 6-phospho-D-glucono-1,5-lactone + H2O -> 6-Phospho-D-gluconate + H+ | endoplasmic reticulum | 3.1.1.31 | H6pd | -
Phosphogluconate dehydrogenase, endoplasmic reticulum | 6-Phospho-D-gluconate + NADP+ -> CO2 + NADPH + D-Ribulose 5-phosphate | endoplasmic reticulum | 1.1.1.351, 1.1.1.44 | - | -
D-Ribose-5-phosphate ketol-isomerase Pentose phosphate pathway EC:5.3.1.6 | Alpha-D-Ribose 5-phosphate <-> D-Ribulose 5-phosphate | endoplasmic reticulum | 5.3.1.6 | - | -
Glucose 6 phosphate dehydrogenase  endoplasmic reticulum | D-Glucose 6-phosphate + NADP+ <-> 6-phospho-D-glucono-1,5-lactone + H+ + NADPH | endoplasmic reticulum | 1.1.1.363, 1.1.1.49 | H6pd | -
Hydrolysis of glycylphenylalanine | Glycylphenylalanine + H2O -> Glycine + L-Phenylalanine | cytosol | 3.4.11.2, 3.4.13 | - | -
Gulonate dehydrogenase, endoplasmic reticulum | D-Glucuronate + H+ + NADPH <-> L-gulonate + NADP+ | endoplasmic reticulum | 1.1.1.19, 1.1.1.2 | - | -
Ribitol:NAD+ 2-oxidoreductase Pentose and glucuronate interconversions EC:1.1.1.56 | H+ + NADH + D-Ribose <-> NAD+ + Ribitol | cytosol | 1.1.1.21 | - | -
Gluconokinase | ATP + D-Gluconate -> 6-Phospho-D-gluconate + ADP + H+ | cytosol | 2.7.1.12 | - | -
UDPglucuronate uridine-monophosphohydrolase | H2O + UDP-D-glucuronate -> D-Glucuronate 1-phosphate + 2 H+ + UMP | cytosol | - | - | -
Glucuronate 1-phosphate phosphatase | D-Glucuronate 1-phosphate + H2O -> D-Glucuronate + Phosphate | cytosol | - | - | -
UDP-glucuronate glucuronohydrolase | H2O + UDP-D-glucuronate -> D-Glucuronate + H+ + UDP | cytosol | 2.4.1.17, 3.2.1 | - | -

Genes: LOC100758120, Akr1b1, Akr1b8, LOC100757262, Dera, G6pd, Cryl1, H6pd, Pgm2, LOC100759137, Prps2, Prps1, Rbks, Tkt, Tktl1, Tktl2, Pgls, Rpe, Rpia, Taldo1, Xylb, Dcxr, Pgd

Subsystem: PENTOSE PHOSPHATE PATHWAY